Path2Models BMID000000140973: Polyketide sugar unit biosynthesis
Organism: Allochromatium vinosum (strain ATCC 17899 / DSM 180 / NBRC 103801 / D)
5 reactions and 12 genes.
The model assigns no subsystems; reactions are grouped by the KEGG pathway of their KEGG reaction, so a group may be only a fragment of its pathway. Arrows are two-way because the pipeline did not curate directions.

1. dTDP-6-deoxy-L-talose:NADP+ 4-oxidoreductase, EC 1.1.1.133, 1.1.1.134
   H(+) + dTDP-4-dehydro-6-deoxy-L-mannose(2-) + NADPH <-> NADP(+) + dTDP-6-deoxy-beta-L-mannose  (intracellular)
   Genes: Alvin_2737 or MetaCyc_GCJK_2799_MONOMER

2. dTDP-4-dehydro-6-deoxy-D-glucose 3,5-epimerase, EC 5.1.3.13
   dTDP-4-dehydro-6-deoxy-L-mannose(2-) <-> dTDP-4-dehydro-6-deoxy-alpha-D-glucose  (intracellular)
   Genes: Alvin_1935 or Alvin_2736 or MetaCyc_GCJK_1972_MONOMER or MetaCyc_GCJK_2798_MONOMER

3. dTDPglucose 4,6-hydro-lyase, EC 4.2.1.46
   H2O + dTDP-4-dehydro-6-deoxy-alpha-D-glucose <-> dTDP-alpha-D-glucose  (intracellular)
   Genes: Alvin_1966 or Alvin_2734 or MetaCyc_GCJK_2796_MONOMER

4. dTTP:alpha-D-glucose-1-phosphate thymidylyltransferase, EC 2.7.7.24, 2.7.7.33
   H(+) + diphosphate(3-) + dTDP-alpha-D-glucose <-> H(+) + dTTP(3-) + alpha-D-glucose 1-phosphate(2-)  (intracellular)
   Genes: Alvin_2735 or MetaCyc_GCJK_2797_MONOMER

5. dTDP-4-amino-4,6-dideoxy-D-glucose:2-oxoglutarate aminotransferase, EC 2.6.1.33, 2.6.1.59
   dTDP-4-amino-4,6-dideoxy-D-glucose(1-) + 2-oxoglutarate <-> dTDP-4-dehydro-6-deoxy-alpha-D-glucose + L-glutamate  (intracellular)
   Genes: MetaCyc_GCJK_1828_MONOMER

Genes: Alvin_2737, MetaCyc_GCJK_2799_MONOMER, Alvin_1935, Alvin_2736, MetaCyc_GCJK_1972_MONOMER, MetaCyc_GCJK_2798_MONOMER, Alvin_1966, Alvin_2734, MetaCyc_GCJK_2796_MONOMER, Alvin_2735, MetaCyc_GCJK_2797_MONOMER, MetaCyc_GCJK_1828_MONOMER